A KEGG organism pathway
Organism: Bacillus sp. FJAT-18017 (Prokaryotes > Bacteria > Bacilli > Bacillus)
Derived from the reference map by orthology, which does not show that the pathway is active here.
Only part of this genome's gene assignments is listed here.

Reactions:
  3-Phospho-D-glycerate => 3-Phospho-D-glyceroyl phosphate. ATP + 3-Phospho-D-glycerate <=> ADP + 3-Phospho-D-glyceroyl phosphate (R01512, EC 2.7.2.3). Catalysed by phosphoglycerate kinase: pgk (AM500_02975).
  D-Glyceraldehyde 3-phosphate <=> Glycerone phosphate (R01015, EC 5.3.1.1). Catalysed by triosephosphate isomerase (TIM): tpiA (AM500_02980).
  D-Glyceraldehyde 3-phosphate + Glycerone phosphate => D-Fructose 1,6-bisphosphate. D-Fructose 1,6-bisphosphate <=> Glycerone phosphate + D-Glyceraldehyde 3-phosphate (R01068, EC 4.1.2.13). Catalysed by fructose-bisphosphate aldolase, class II: AM500_01870.
  D-Fructose 1,6-bisphosphate => D-Fructose 6-phosphate. D-Fructose 1,6-bisphosphate + H2O <=> D-Fructose 6-phosphate + Orthophosphate (R00762, EC 3.1.3.11). Catalysed by fructose-1,6-bisphosphatase II: glpX (AM500_01885).
  D-Erythrose 4-phosphate + Glycerone phosphate => Sedoheptulose 1,7-bisphosphate. Sedoheptulose 1,7-bisphosphate <=> Glycerone phosphate + D-Erythrose 4-phosphate (R01829, EC 4.1.2.13). Catalysed by fructose-bisphosphate aldolase, class II: AM500_01870.

Name of this pathway: Carbon fixation in photosynthetic organisms - Bacillus sp. FJAT-18017
KEGG pathway bacf00710
Class: Metabolism > Energy metabolism
